# One carbon pool by folate - Chlamydia trachomatis RC-J/953
KEGG pathway cthj00670
Organism: Chlamydia trachomatis RC-J/953 (Prokaryotes > Bacteria > Chlamydiota > Chlamydia)
Derived from the reference map by orthology, which does not show that the pathway is active here.
Class: Metabolism > Metabolism of cofactors and vitamins

C1-unit interconversion, prokaryotes (module M00140, partly present):
(1) Tetrahydrofolate <=> 5,10-Methylenetetrahydrofolate. 5,10-Methylenetetrahydrofolate + Glycine + H2O <=> Tetrahydrofolate + L-Serine (R00945, EC 2.1.2.1). Catalysed by glycine hydroxymethyltransferase: CTRC953_02245.
(2) 5,10-Methylenetetrahydrofolate <=> 5,10-Methenyltetrahydrofolate. 5,10-Methylenetetrahydrofolate + NADP+ <=> 5,10-Methenyltetrahydrofolate + NADPH (R01220, EC 1.5.1.5). Catalysed by methylenetetrahydrofolate dehydrogenase (NADP+) / methenyltetrahydrofolate cyclohydrolase: CTRC953_00415.
(3) 5,10-Methenyltetrahydrofolate <=> 10-Formyltetrahydrofolate. 5,10-Methenyltetrahydrofolate + H2O <=> 10-Formyltetrahydrofolate + H+ (R01655, EC 3.5.4.9). Catalysed by methylenetetrahydrofolate dehydrogenase (NADP+) / methenyltetrahydrofolate cyclohydrolase: CTRC953_00415.
(4) 10-Formyltetrahydrofolate <=> Tetrahydrofolate. Reaction R00943. No gene is listed for this step.

Further reactions:
  Dihydrofolate <=> Tetrahydrofolate. Tetrahydrofolate + NAD+ <=> Dihydrofolate + NADH + H+ (R00936, EC 1.5.1.3). Catalysed by dihydrofolate reductase: CTRC953_03215.
  Dihydrofolate <=> Tetrahydrofolate. Tetrahydrofolate + NADP+ <=> Dihydrofolate + NADPH + H+ (R00939, EC 1.5.1.3). Catalysed by dihydrofolate reductase: CTRC953_03215.
  Folinic acid => 5,10-Methenyltetrahydrofolate. ATP + Folinic acid + H+ <=> ADP + Orthophosphate + 5,10-Methenyltetrahydrofolate (R02301, EC 6.3.3.2). Catalysed by 5-formyltetrahydrofolate cyclo-ligase: CTRC953_03410.
  Folate => Tetrahydrofolate. Tetrahydrofolate + 2 NAD+ <=> Folate + 2 NADH + 2 H+ (R00937, EC 1.5.1.3). Catalysed by dihydrofolate reductase: CTRC953_03215.
  Folate => Tetrahydrofolate. Tetrahydrofolate + 2 NADP+ <=> Folate + 2 NADPH + 2 H+ (R00940, EC 1.5.1.3). Catalysed by dihydrofolate reductase: CTRC953_03215.
  Folate <=> Dihydrofolate. Dihydrofolate + NAD+ <=> Folate + NADH + H+ (R02235, EC 1.5.1.3). Catalysed by dihydrofolate reductase: CTRC953_03215.
  Folate <=> Dihydrofolate. Dihydrofolate + NADP+ <=> Folate + NADPH + H+ (R02236, EC 1.5.1.3). Catalysed by dihydrofolate reductase: CTRC953_03215.

Other genes on the map:
  CTRC953_02930: dihydrolipoamide dehydrogenase [K00382; EC 1.8.1.4]
  CTRC953_01445: glycine cleavage system protein H [K02437]
